One subsystem of KBase model GCF_000455605.1, a genome-scale metabolic model of Flavobacterium indicum GPTSA100-9 = DSM 17447: 3 reactions and 3 genes.
The model file names no subsystems; reactions are grouped by the subsystem or pathway that their identifiers have in BiGG, VMH, KEGG or MetaCyc, so a group may be only a fragment of its pathway.

reaction | equation | compartment | EC | gene rule | PMID
fumarate reductase | Fumarate + 2-Demethylmenaquinol 8 ⇌ Succinate + 2-Demethylmenaquinone 8 | cytosol | 1.3.99.1 | KQS_RS13325 or (KQS_RS13320 and KQS_RS13325) | -
fumarate reductase | Fumarate + Menaquinol 8 ⇌ Succinate + Menaquinone 8 | cytosol | 1.3.99.1 | KQS_RS13325 or (KQS_RS13320 and KQS_RS13325) | -
Malate dehydrogenase (menaquinone 8 as acceptor) | L-Malate + Menaquinone 8 → Oxaloacetate + Menaquinol 8 | cytosol | 1.1.99.16 | KQS_RS08665 | -

Subsystem: Citric Acid Cycle